Path2Models BMID000000140676: Purine metabolism
Organism: Pyrolobus fumarii (strain DSM 11204 / 1A)
53 reactions and 86 genes.
The model assigns no subsystems; reactions are grouped by the KEGG pathway of their KEGG reaction, so a group may be only a fragment of its pathway. Arrows are two-way because the pipeline did not curate directions.

- H(+) + AMP + 5-phosphoribosyl diphosphate <=> ATP + D-ribose 5-phosphate in the intracellular. ATP:D-ribose-5-phosphate diphosphotransferase (EC 2.7.6.1), encoded by PYRFU_RS03475 or MetaCyc_GHUY_734_MONOMER.
- alpha-D-ribose 1-phosphate(2-) <=> D-ribose 5-phosphate in the intracellular. D-Ribose 1,5-phosphomutase (EC 5.4.2.2, 5.4.2.7), encoded by glmM.
- H2O + ADP-D-ribose <=> 2 H(+) + AMP + D-ribose 5-phosphate in the intracellular. ADP-ribose ribophosphohydrolase (EC 3.6.1.-, 3.6.1.13, 3.6.1.21, 3.6.1.53), encoded by PYRFU_RS00440.
- H2O + L-glutamine zwitterion + 5-phosphoribosyl diphosphate <=> diphosphate(3-) + 5-phosphonato-D-ribosylaminium(1-) + L-glutamate in the intracellular. 5-phosphoribosylamine:diphosphate phospho-alpha-D-ribosyltransferase (glutamate-amidating) (EC 2.4.2.14), encoded by PYRFU_RS01920 or purF or MetaCyc_GHUY_394_MONOMER.
- H2O + 5'-xanthylate(2-) + ATP + L-glutamine zwitterion <=> 2 H(+) + diphosphate(3-) + GMP(3-) + AMP + L-glutamate in the intracellular. Xanthosine-5'-phosphate:L-glutamine amido-ligase (AMP-forming) (EC 6.3.4.1, 6.3.5.2), encoded by PYRFU_RS08605 or PYRFU_RS08610 or MetaCyc_GHUY_1798_MONOMER.
- H2O + ATP + L-glutamine zwitterion + N(2)-formyl-N(1)-(5-phospho-D-ribosyl)glycinamide(2-) <=> H(+) + 2-(Formamido)-N1-(5-prime-phosphoribosyl)acetamidine + ADP + L-glutamate + phosphate in the intracellular. 5'-Phosphoribosylformylglycinamide:L-glutamine amido-ligase (ADP-forming) (EC 6.3.5.3), encoded by purS or purQ or purL or MetaCyc_GHUY_1416_MONOMER or MetaCyc_GHUY_1429_MONOMER or MetaCyc_GHUY_1428_MONOMER.
- H(+) + ATP + 2-(Formamido)-N1-(5-prime-phosphoribosyl)acetamidine <=> H(+) + 5-amino-1-(5-phosphonato-D-ribosyl)imidazol-3-ium + ADP + phosphate in the intracellular. 2-(Formamido)-N1-(5-phosphoribosyl)acetamidine cyclo-ligase (ADP-forming) (EC 6.3.3.1), encoded by PYRFU_RS06665 or MetaCyc_GHUY_1401_MONOMER.
- 2 H(+) + 5-amino-1-(5-phosphonato-D-ribosyl)imidazole-4-carboxylate <=> CO(2) + 5-amino-1-(5-phosphonato-D-ribosyl)imidazol-3-ium in the intracellular. 1-(5-phospho-D-ribosyl)-5-amino-4-imidazolecarboxylate carboxy-lyase (EC 4.1.1.21), encoded by MetaCyc_GHUY_1400_MONOMER or MetaCyc_GHUY_1668_MONOMER.
- 2 H(+) + carbamoyl phosphate(2-) + ADP <=> CO(2) + NH4(+) + ATP in the intracellular. ATP:carbamate phosphotransferase (EC 2.7.2.2), no gene assigned.
- 2 H(+) + diphosphate(3-) + GMP(3-) + AMP <=> NH4(+) + 5'-xanthylate(2-) + ATP in the intracellular. Xanthosine-5'-phosphate:ammonia ligase (AMP-forming) (EC 6.3.4.1, 6.3.5.2), encoded by PYRFU_RS08605 or PYRFU_RS08610 or MetaCyc_GHUY_1798_MONOMER.
- H(+) + diphosphate(3-) + 5'-xanthylate(2-) <=> XTP(3-) + H2O in the intracellular. XTP pyrophosphohydrolase (EC 3.6.1.-, 3.6.1.19), encoded by rdgB.
- H2O + GTP <=> H(+) + diphosphate(3-) + GMP(3-) in the intracellular. GTP diphosphohydrolase (diphosphate-forming) (EC 3.5.4.25, 3.6.1.19, 3.6.1.55, 3.6.1.8, 3.6.1.9), encoded by rdgB.
- guanine + 5-phosphoribosyl diphosphate <=> diphosphate(3-) + GMP(3-) in the intracellular. GMP:diphosphate 5-phospho-alpha-D-ribosyltransferase (EC 2.4.2.22, 2.4.2.7, 2.4.2.8), encoded by PYRFU_RS08505.
- ATP <=> diphosphate(3-) + 3',5'-cyclic AMP(1-) in the intracellular. ATP diphosphate-lyase (cyclizing; 3',5'-cyclic-AMP-forming) (EC 4.6.1.1), encoded by cyaB or MetaCyc_GHUY_53_MONOMER.
- ATP + A 3'-phosphopolynucleotide <=> diphosphate(3-) + A 3'-phosphopolynucleotide in the intracellular. ATP:polynucleotide adenylyltransferase (EC 2.7.7.19, 2.7.7.48, 2.7.7.6), encoded by PYRFU_RS00530 or PYRFU_RS00900 or PYRFU_RS00955 or PYRFU_RS01155 or PYRFU_RS01160 or rpoA1 or rpoA2 or PYRFU_RS01320 or spt4 or PYRFU_RS03540 or PYRFU_RS05240 or PYRFU_RS05260 or PYRFU_RS09580 or PYRFU_RS00960 or PYRFU_RS01070.
- A 3'-phosphopolynucleotide + GTP <=> diphosphate(3-) + A 3'-phosphopolynucleotide in the intracellular. GTP:RNA guanylyltransferase (DNA-directed) (EC 2.7.7.48, 2.7.7.6), encoded by PYRFU_RS00530 or PYRFU_RS00900 or PYRFU_RS00955 or PYRFU_RS01155 or PYRFU_RS01160 or rpoA1 or rpoA2 or PYRFU_RS01320 or spt4 or PYRFU_RS03540 or PYRFU_RS05240 or PYRFU_RS05260 or PYRFU_RS09580 or PYRFU_RS00960 or PYRFU_RS01070.
- diphosphate(3-) + DNA <=> dATP + DNA in the intracellular. Deoxyadenosine 5'-triphosphate:DNA deoxynucleotidyltransferase (DNA-directed) (EC 2.7.7.7), encoded by PYRFU_RS01535 or PYRFU_RS08425 or PYRFU_RS08440.
- thioredoxin + ATP <=> thioredoxin disulfide + H2O + dATP in the intracellular. 2'-Deoxyadenosine 5'-triphosphate:oxydized-thioredoxin 2'-oxidoreductase (EC 1.17.4.2), encoded by PYRFU_RS02950.
- ATP + dADP <=> dATP + ADP in the intracellular. ATP:dADP phosphotransferase (EC 2.7.4.6), encoded by ndk or MetaCyc_GHUY_962_MONOMER.
- pyruvate + dATP <=> H(+) + dADP + phosphoenolpyruvate in the intracellular. dATP:pyruvate 2-O-phosphotransferase (EC 2.7.1.40), encoded by ndk.
- thioredoxin + ADP <=> thioredoxin disulfide + H2O + dADP in the intracellular. 2'-Deoxyadenosine 5'-diphosphate:oxidized-thioredoxin 2'-oxidoreductase (EC 1.17.4.1), encoded by PYRFU_RS02860.
- dADP + ADP <=> ATP + dAMP in the intracellular. ATP:dAMP phosphotransferase (EC 2.7.4.11, 2.7.4.3), encoded by PYRFU_RS08270.
- thioredoxin + GDP(2-) <=> thioredoxin disulfide + H2O + dGDP in the intracellular. 2'-Deoxyguanosine 5'-diphosphate:oxidized-thioredoxin 2'-oxidoreductase (EC 1.17.4.1), encoded by PYRFU_RS02860.
- H(+) + ATP + dGDP <=> dGTP(3-) + ADP in the intracellular. ATP:dGDP phosphotransferase (EC 2.7.4.6), encoded by ndk or MetaCyc_GHUY_962_MONOMER.
- thioredoxin + GTP <=> thioredoxin disulfide + H2O + dGTP(3-) in the intracellular. 2'-Deoxyguanosine 5'-triphosphate:oxydized-thioredoxin 2'-oxidoreductase (EC 1.17.4.2), encoded by PYRFU_RS02950.
- diphosphate(3-) + DNA <=> dGTP(3-) + DNA in the intracellular. Deoxyguanosine 5'-triphosphate:DNA deoxynucleotidyltransferase (DNA-directed) (EC 2.7.7.7), encoded by PYRFU_RS01535 or PYRFU_RS08425 or PYRFU_RS08440.
- H2O + dGTP(3-) <=> H(+) + diphosphate(3-) + dGMP(2-) in the intracellular. 2'-Deoxyguanosine 5'-triphosphate diphosphohydrolase (EC 3.5.4.25, 3.6.1.-, 3.6.1.19, 3.6.1.23, 3.6.1.55, 3.6.1.56), encoded by rdgB.
- adenine + 5-phosphoribosyl diphosphate <=> diphosphate(3-) + AMP in the intracellular. AMP:diphosphate phospho-D-ribosyltransferase (EC 2.4.2.7, 2.4.2.8), encoded by PYRFU_RS08505.
- H(+) + ATP + sulfate <=> diphosphate(3-) + adenosine 5'-phosphosulfate in the intracellular. ATP:sulfate adenylyltransferase (EC 2.7.7.4), encoded by sat or MetaCyc_GHUY_244_MONOMER or MetaCyc_GHUY_425_MONOMER.
- H(+) + 3'-phosphoadenosine-5'-phosphosulfate + ADP <=> adenosine 5'-phosphosulfate + ATP in the intracellular. ATP:adenylylsulfate 3'-phosphotransferase (EC 2.7.1.25), encoded by cysC or MetaCyc_GHUY_669_MONOMER.
- H2O + ITP(3-) <=> H(+) + diphosphate(3-) + IMP(2-) in the intracellular. Inosine 5'-triphosphate pyrophosphohydrolase (EC 3.6.1.-, 3.6.1.19, 3.6.1.8), encoded by rdgB.
- H(+) + IMP(2-) + L-aspartate(1-) + GTP <=> 2 H(+) + GDP(2-) + N(6)-(1,2-dicarboxylatoethyl)-AMP(4-) + phosphate in the intracellular. IMP:L-aspartate ligase (GDP-forming) (EC 6.3.4.4), encoded by PYRFU_RS04425 or MetaCyc_GHUY_925_MONOMER.
- AMP + fumarate(2-) <=> N(6)-(1,2-dicarboxylatoethyl)-AMP(4-) in the intracellular. N6-(1,2-dicarboxyethyl)AMP AMP-lyase (fumarate-forming) (EC 4.3.2.2), encoded by purB or MetaCyc_GHUY_902_MONOMER.
- H(+) + GTP + ADP <=> ATP + GDP(2-) in the intracellular. ATP:GDP phosphotransferase (EC 2.7.4.6, 2.7.4.8), encoded by ndk or MetaCyc_GHUY_962_MONOMER.
- H(+) + pyruvate + GTP <=> H(+) + GDP(2-) + phosphoenolpyruvate in the intracellular. GTP:pyruvate 2-O-phosphotransferase (EC 2.7.1.40), encoded by ndk.
- H(+) + H2O + GTP <=> H(+) + GDP(2-) + phosphate in the intracellular. GTP phosphohydrolase (EC 3.6.1.15, 3.6.1.3, 3.6.1.5, 3.6.5.-, 3.6.5.1, 3.6.5.2, 3.6.5.3, 3.6.5.4, 3.6.5.5, 3.6.5.6, 3.6.5.n1), no gene assigned.
- pyruvate + ATP <=> H(+) + ADP + phosphoenolpyruvate in the intracellular. ATP:pyruvate 2-O-phosphotransferase (EC 2.7.1.40), encoded by ndk or ppsA.
- pyruvate + dGTP(3-) <=> H(+) + dGDP + phosphoenolpyruvate in the intracellular. dGTP:pyruvate 2-O-phosphotransferase (EC 2.7.1.40), encoded by ndk.
- dITP + H2O <=> H(+) + diphosphate(3-) + dIMP in the intracellular. 2'-Deoxyinosine-5'-triphosphate pyrophosphohydrolase (EC 3.6.1.-, 3.6.1.19), encoded by rdgB.
- diphosphate(3-) + 3',5'-cyclic GMP(1-) <=> GTP in the intracellular. GTP diphosphate-lyase (cyclizing; 3',5'-cyclic-GMP-forming) (EC 4.6.1.1, 4.6.1.2), encoded by cyaB.
- 5-phosphoribosyl diphosphate + 5-amino-4-imidazolecarboxyamide <=> diphosphate(3-) + 5-amino-1-(5-phospho-D-ribosyl)imidazole-4-carboxamide(2-) in the intracellular. 1-(5'-Phosphoribosyl)-5-amino-4-imidazolecarboxamide:pyrophosphate phosphoribosyltransferase (EC 2.4.2.7), encoded by PYRFU_RS08505.
- (2S)-2-[5-amino-1-(5-O-phosphonato-beta-D-ribosyl)imidazole-4-carboxamido]succinate <=> 5-amino-1-(5-phospho-D-ribosyl)imidazole-4-carboxamide(2-) + fumarate(2-) in the intracellular. 1-(5'-Phosphoribosyl)-5-amino-4-(N-succinocarboxamide)-imidazole AMP-lyase (EC 4.3.2.2), encoded by purB or MetaCyc_GHUY_902_MONOMER.
- ATP + 5-amino-1-(5-phospho-D-ribosyl)imidazole-4-carboxamide(2-) + formate <=> 5-formamido-1-(5-phospho-D-ribosyl)imidazole-4-carboxamide(2-) + ADP + phosphate in the intracellular. 5-formaminoimidazole-4-carboxamide-1-beta-D-ribofuranosyl 5'-monophosphate synthetase (EC 6.3.4.-), encoded by PYRFU_RS01245 or PYRFU_RS04530.
- 10-formyltetrahydrofolate(2-) + 5-amino-1-(5-phospho-D-ribosyl)imidazole-4-carboxamide(2-) <=> 5-formamido-1-(5-phospho-D-ribosyl)imidazole-4-carboxamide(2-) + (6S)-5,6,7,8-tetrahydrofolate in the intracellular. 10-Formyltetrahydrofolate:5'-phosphoribosyl-5-amino-4-imidazolecarboxamide formyltransferase (EC 2.1.2.3), encoded by PYRFU_RS01245 or PYRFU_RS04530 or purT.
- H(+) + N(2)-formyl-N(1)-(5-phospho-D-ribosyl)glycinamide(2-) + (6S)-5,6,7,8-tetrahydrofolate <=> 10-formyltetrahydrofolate(2-) + N(1)-(5-phospho-D-ribosyl)glycinamide(1-) in the intracellular. 10-Formyltetrahydrofolate:5'-phosphoribosylglycinamide formyltransferase (EC 2.1.2.2), encoded by purT.
- H(+) + N(1)-(5-phospho-D-ribosyl)glycinamide(1-) + ADP + phosphate <=> glycine + ATP + 5-phosphonato-D-ribosylaminium(1-) in the intracellular. 5-Phospho-D-ribosylamine:glycine ligase (ADP-forming) (EC 6.3.4.13), encoded by purD or MetaCyc_GHUY_398_MONOMER.
- H(+) + (2S)-2-[5-amino-1-(5-O-phosphonato-beta-D-ribosyl)imidazole-4-carboxamido]succinate + ADP + phosphate <=> ATP + L-aspartate(1-) + 5-amino-1-(5-phosphonato-D-ribosyl)imidazole-4-carboxylate in the intracellular. 1-(5-Phosphoribosyl)-5-amino-4-carboxyimidazole:L-aspartate ligase (ADP-forming) (EC 6.3.2.6), encoded by purC or MetaCyc_GHUY_1415_MONOMER.
- 5-amino-1-(5-phosphonato-D-ribosyl)imidazole-4-carboxylate <=> 5-carboxylatoamino-1-(5-O-phosphonato-D-ribosyl)imidazole(3-) in the intracellular. 5-carboxyamino-1-(5-phospho-D-ribosyl)imidazole carboxymutase (EC 5.4.99.18), encoded by purE.
- ATP + ADP <=> ATP + ADP in the intracellular. ATP:ADP phosphatransferase (EC 2.4.2.12, 2.7.4.6, 3.6.4.10), encoded by ndk.
- AMP + ATP <=> 2 ADP in the intracellular. ATP:AMP phosphotransferase (EC 2.7.4.3), encoded by PYRFU_RS08270 or MetaCyc_GHUY_107_MONOMER or MetaCyc_GHUY_1729_MONOMER.
- H(+) + ATP + IDP <=> ITP(3-) + ADP in the intracellular. ATP:IDP phosphotransferase (EC 2.7.4.6), encoded by ndk.
- dIDP + ATP <=> dITP + ADP in the intracellular. ATP:dIDP phosphotransferase (EC 2.7.4.6), encoded by ndk.
- H2O + ATP <=> H(+) + ADP + phosphate in the intracellular. ATP phosphohydrolase (EC 3.6.3.6), encoded by PYRFU_RS08950 or PYRFU_RS00300 or PYRFU_RS00305 or PYRFU_RS00310 or PYRFU_RS04020 or PYRFU_RS04305 or PYRFU_RS06685 or PYRFU_RS09775 or MetaCyc_GHUY_279_MONOMER or MetaCyc_GHUY_566_MONOMER or MetaCyc_GHUY_1081_MONOMER or MetaCyc_GHUY_1200_MONOMER or MetaCyc_GHUY_1279_MONOMER or MetaCyc_GHUY_1554_MONOMER or MetaCyc_GHUY_1699_MONOMER or MetaCyc_GHUY_1869_MONOMER or MetaCyc_GHUY_118_MONOMER or MetaCyc_GHUY_409_MONOMER or MetaCyc_GHUY_1859_MONOMER.